Cardiolipin Biosynthesis CL(12:0/15:1(11Z)/16:1(11Z)/27:1(9Z)) (PW006986)

Organism: Saccharomyces cerevisiae S288C
Source: YMDB

Reactions of these enzymes among the pathway's metabolites:
1. PA(12:0/15:1(11Z)) + Hydrogen Ion + Cytidine triphosphate => Pyrophosphate + CDP-DG(12:0/15:1(11Z)); enzyme: Phosphatidate cytidylyltransferase (CDS1), Phosphatidate cytidylyltransferase, mitochondrial (TAM41)
2. CDP-DG(12:0/15:1(11Z)) + Glycerol 3-phosphate => PGP(16:0/16:0) + Hydrogen Ion + Cytidine monophosphate; enzyme: CDP-diacylglycerol--glycerol-3-phosphate 3-phosphatidyltransferase (PGS1)
3. PGP(16:0/16:0) + water => phosphate + PG(16:0/16:0); enzyme: Phosphatidylglycerophosphatase GEP4, mitochondrial (GEP4)
4. PG(16:0/16:0) + CDP-DG(16:1(11Z)/27:1(9Z)) => Cytidine monophosphate + Hydrogen Ion + CL(12:0/15:1(11Z)/16:1(11Z)/27:1(9Z)); enzyme: Cardiolipin synthase (CRD1)
5. CL(12:0/15:1(11Z)/16:1(11Z)/27:1(9Z)) => 1-MLCL(0:0/16:0/16:0/16:0); enzyme: Cld1p (N1P9W4)
6. 2-MLCL(16:0/16:0/16:0/0:0) => CL(12:0/15:1(11Z)/16:1(11Z)/27:1(9Z)); enzyme: Taz1p (N1NWI7)

Proteins:
Probable 1-acyl-sn-glycerol-3-phosphate acyltransferase (SLC1, YDL052C, P33333); Glycerol-3-phosphate O-acyltransferase 1 (GPT1, YBL011W, P32784); Glycerol-3-phosphate O-acyltransferase 2 (GPT2, YKR067W, P36148); Lysophospholipid acyltransferase (ALE1, YOR175C, Q08548); CDP-diacylglycerol--glycerol-3-phosphate 3-phosphatidyltransferase (PGS1, YCL004W, P25578); Phosphatidate cytidylyltransferase (CDS1, YBR029C, P38221); Cardiolipin synthase (CRD1, YDL142C, Q07560); Lipase 5 (TGL5, YOR081C, Q12043); Lipase 4 (TGL4, YKR089C, P36165); Phosphatidylglycerophosphatase GEP4, mitochondrial (GEP4, YHR100C, P38812); Taz1p (N1NWI7); Cld1p (N1P9W4); Mitochondrial distribution and morphology protein 35 (MDM35, YKL053C-A, O60200); Mitochondrial distribution and morphology protein 10 (MDM10, YAL010C, P18409); Maintenance of mitochondrial morphology protein 1 (MMM1, YLL006W, P41800); Mitochondrial distribution and morphology protein 34 (MDM34, YGL219C, P53083); Phosphatidate cytidylyltransferase, mitochondrial (TAM41, YGR046W, P53230); Protein UPS1, mitochondrial (UPS1, YLR193C, Q05776); Lysophosphatidic acid:oleoyl-CoA acyltransferase 1 (LOA1, YPR139C, Q06508); Mitochondrial distribution and morphology protein 12 (MDM12, YOL009C, Q92328)

Metabolites:
Coenzyme A; Glycerol 3-phosphate; Pyrophosphate; LPA(16:0/0:0); Cytidine triphosphate; Palmityl-CoA; Dihydroxyacetone phosphate; Cytidine monophosphate; NADPH; NADP; hexadec-2-enoyl-CoA; palmitoyl-CoA; hydron; water; phosphate; PA(16:0/16:1(9Z)); CL(12:0/15:1(11Z)/16:1(11Z)/27:1(9Z)); 1-MLCL(0:0/16:0/16:0/16:0); 2-MLCL(16:0/16:0/16:0/0:0); CDP-DG(12:0/15:1(11Z)); CDP-DG(16:1(11Z)/27:1(9Z)); PA(12:0/15:1(11Z)); PGP(16:0/16:0); PG(16:0/16:0); Glycerone phosphate